Generic genome-scale metabolic model of Homo sapiens (jyryu3161/troppo): Terpenoid backbone biosynthesis
Organism: Homo sapiens
9 reactions and 8 genes.

- acetoacetyl-CoA + acetyl-CoA + H2O => CoA + H+ + HMG-CoA in the mitochondria. HMR_1573 (EC 2.3.3.10), encoded by HMGCS2. PMID 11479731, 11087424, 11108725, 1358203, 7893153. KEGG R01978; MetaNetX MNXR100660, MNXR107257.
- farnesyl-PP + 7 isopentenyl-pPP => all-trans-decaprenyl-diphosphate + 7 PPi in the cytosol. HMR_6901 (EC 2.5.1.91), encoded by PDSS1 or PDSS2. KEGG R09249; MetaNetX MNXR97778.
- 4-hydroxybenzoate + all-trans-decaprenyl-diphosphate => 3-decaprenyl-4-hydroxybenzoate + PPi in the mitochondria. HMR_6903 (EC 2.5.1.39), encoded by COQ2. KEGG R07273; MetaNetX MNXR110956.
- 3,4-dihydroxy-5-all-trans-decaprenylbenzoate + SAM => 3-methoxy-4-hydroxy-5-all-trans-decaprenylbenzoate + H+ + SAH in the mitochondria. HMR_6905 (EC 2.1.1.114), encoded by COQ3.
- 3-methoxy-4-hydroxy-5-all-trans-decaprenylbenzoate + H+ => 2-methoxy-6-(all-trans-decaprenyl)phenol + CO2 in the mitochondria. HMR_6906 (EC 4.1.1.-), no gene assigned.
- 2-methoxy-6-(all-trans-decaprenyl)phenol + H+ + NADPH + O2 => 2-methoxy-6-all trans-decaprenyl-2-methoxy-1,4-benzoquinol + H2O + NADP+ in the mitochondria. HMR 6907 (EC 1.14.13.-), encoded by COQ6.
- 2-methoxy-6-all trans-decaprenyl-2-methoxy-1,4-benzoquinol + SAM => 6-methoxy-3-methyl-2-all-trans-decaprenyl-1,4-benzoquinol + H+ + SAH in the mitochondria. 2-Methoxy-6-Polyprenyl-1, 4-Benzoquinol Methylase (EC 2.1.1.201), encoded by COQ5.
- 6-methoxy-3-methyl-2-all-trans-decaprenyl-1,4-benzoquinol + H+ + NADPH + O2 => 3-demethylubiquinol-10 + H2O + NADP+ in the mitochondria. HMR 6909 (EC 1.14.-.-), encoded by COQ7.
- 3-demethylubiquinol-10 + SAM => H+ + SAH + ubiquinol in the mitochondria. 3-Demethylubiquinol 3-O-Methyltransferase (EC 2.1.1.64), encoded by COQ3. MetaNetX MNXR122729.

Genes: HMGCS2, PDSS1, PDSS2, COQ2, COQ3, COQ6, COQ5, COQ7